A KEGG organism pathway
Organism: Vibrio alginolyticus (Prokaryotes > Bacteria > other Gammaproteobacteria > Vibrio)
Projected from a reference pathway through KEGG orthologs, so not all of it need apply to this organism.

Reaction sequence 1
1) Acetyl-[acyl-carrier protein] + Malonyl-[acyl-carrier protein] => Acetoacetyl-[acp]. Acetyl-[acyl-carrier protein] + Malonyl-[acyl-carrier protein] <=> Acetoacetyl-[acp] + CO2 + Acyl-carrier protein (R04355, EC 2.3.1.179, 2.3.1.41). Catalysed by 3-oxoacyl-[acyl-carrier-protein] synthase I: N646_1297, N646_3036; 3-oxoacyl-[acyl-carrier-protein] synthase II: N646_1128, N646_3033.
2) Acetoacetyl-[acp] => (3R)-3-Hydroxybutanoyl-[acyl-carrier protein]. (3R)-3-Hydroxybutanoyl-[acyl-carrier protein] + NADP+ <=> Acetoacetyl-[acp] + NADPH + H+ (R04533, EC 1.1.1.100). Catalysed by 3-oxoacyl-[acyl-carrier protein] reductase: N646_1130, N646_3034, N646_3826, N646_4058, N646_4505.
3) (3R)-3-Hydroxybutanoyl-[acyl-carrier protein] => But-2-enoyl-[acyl-carrier protein]. (3R)-3-Hydroxybutanoyl-[acyl-carrier protein] <=> But-2-enoyl-[acyl-carrier protein] + H2O (R04428, EC 4.2.1.59). Catalysed by 3-hydroxyacyl-[acyl-carrier protein] dehydratase / trans-2-decenoyl-[acyl-carrier protein] isomerase: N646_0619; 3-hydroxyacyl-[acyl-carrier-protein] dehydratase: N646_1416.
4) But-2-enoyl-[acyl-carrier protein] => Butyryl-[acp]. Butyryl-[acp] + NAD+ <=> But-2-enoyl-[acyl-carrier protein] + NADH + H+ (R04429, EC 1.3.1.9). Catalysed by enoyl-[acyl-carrier protein] reductase / trans-2-enoyl-CoA reductase (NAD+): N646_0267, N646_4267.
5) Butyryl-[acp] + Malonyl-[acyl-carrier protein] => 3-Oxohexanoyl-[acp]. Butyryl-[acp] + Malonyl-[acyl-carrier protein] <=> 3-Oxohexanoyl-[acp] + CO2 + Acyl-carrier protein (R04952, EC 2.3.1.179, 2.3.1.41). Catalysed by 3-oxoacyl-[acyl-carrier-protein] synthase I: N646_1297, N646_3036; 3-oxoacyl-[acyl-carrier-protein] synthase II: N646_1128, N646_3033.
6) 3-Oxohexanoyl-[acp] => (3R)-3-Hydroxyhexanoyl-[acyl-carrier protein]. (3R)-3-Hydroxyhexanoyl-[acyl-carrier protein] + NADP+ <=> 3-Oxohexanoyl-[acp] + NADPH + H+ (R04953, EC 1.1.1.100). Catalysed by 3-oxoacyl-[acyl-carrier protein] reductase: N646_1130, N646_3034, N646_3826, N646_4058, N646_4505.
7) (3R)-3-Hydroxyhexanoyl-[acyl-carrier protein] => trans-Hex-2-enoyl-[acp]. (3R)-3-Hydroxyhexanoyl-[acyl-carrier protein] <=> trans-Hex-2-enoyl-[acp] + H2O (R04954, EC 4.2.1.59). Catalysed by 3-hydroxyacyl-[acyl-carrier protein] dehydratase / trans-2-decenoyl-[acyl-carrier protein] isomerase: N646_0619; 3-hydroxyacyl-[acyl-carrier-protein] dehydratase: N646_1416.
8) trans-Hex-2-enoyl-[acp] => Hexanoyl-[acp]. Hexanoyl-[acp] + NAD+ <=> trans-Hex-2-enoyl-[acp] + NADH + H+ (R04955, EC 1.3.1.9). Catalysed by enoyl-[acyl-carrier protein] reductase / trans-2-enoyl-CoA reductase (NAD+): N646_0267, N646_4267.
9) Hexanoyl-[acp] + Malonyl-[acyl-carrier protein] => 3-Oxooctanoyl-[acp]. Hexanoyl-[acp] + Malonyl-[acyl-carrier protein] <=> 3-Oxooctanoyl-[acp] + CO2 + Acyl-carrier protein (R04957, EC 2.3.1.179, 2.3.1.41). Catalysed by 3-oxoacyl-[acyl-carrier-protein] synthase I: N646_1297, N646_3036; 3-oxoacyl-[acyl-carrier-protein] synthase II: N646_1128, N646_3033.
10) 3-Oxooctanoyl-[acp] => (3R)-3-Hydroxyoctanoyl-[acyl-carrier protein]. (3R)-3-Hydroxyoctanoyl-[acyl-carrier protein] + NADP+ <=> 3-Oxooctanoyl-[acp] + NADPH + H+ (R04536, EC 1.1.1.100). Catalysed by 3-oxoacyl-[acyl-carrier protein] reductase: N646_1130, N646_3034, N646_3826, N646_4058, N646_4505.
11) (3R)-3-Hydroxyoctanoyl-[acyl-carrier protein] => trans-Oct-2-enoyl-[acp]. (3R)-3-Hydroxyoctanoyl-[acyl-carrier protein] <=> trans-Oct-2-enoyl-[acp] + H2O (R04537, EC 4.2.1.59). Catalysed by 3-hydroxyacyl-[acyl-carrier protein] dehydratase / trans-2-decenoyl-[acyl-carrier protein] isomerase: N646_0619; 3-hydroxyacyl-[acyl-carrier-protein] dehydratase: N646_1416.
12) trans-Oct-2-enoyl-[acp] => Octanoyl-[acp]. Octanoyl-[acp] + NAD+ <=> trans-Oct-2-enoyl-[acp] + NADH + H+ (R04958, EC 1.3.1.9). Catalysed by enoyl-[acyl-carrier protein] reductase / trans-2-enoyl-CoA reductase (NAD+): N646_0267, N646_4267.
13) Octanoyl-[acp] + Malonyl-[acyl-carrier protein] => 3-Oxodecanoyl-[acp]. Octanoyl-[acp] + Malonyl-[acyl-carrier protein] <=> 3-Oxodecanoyl-[acp] + CO2 + Acyl-carrier protein (R04960, EC 2.3.1.179, 2.3.1.41). Catalysed by 3-oxoacyl-[acyl-carrier-protein] synthase I: N646_1297, N646_3036; 3-oxoacyl-[acyl-carrier-protein] synthase II: N646_1128, N646_3033.
14) 3-Oxodecanoyl-[acp] => (3R)-3-Hydroxydecanoyl-[acyl-carrier protein]. (3R)-3-Hydroxydecanoyl-[acyl-carrier protein] + NADP+ <=> 3-Oxodecanoyl-[acp] + NADPH (R04534, EC 1.1.1.100). Catalysed by 3-oxoacyl-[acyl-carrier protein] reductase: N646_1130, N646_3034, N646_3826, N646_4058, N646_4505.
15) (3R)-3-Hydroxydecanoyl-[acyl-carrier protein] => trans-Dec-2-enoyl-[acp]. (3R)-3-Hydroxydecanoyl-[acyl-carrier protein] <=> trans-Dec-2-enoyl-[acp] + H2O (R04535, EC 4.2.1.59). Catalysed by 3-hydroxyacyl-[acyl-carrier protein] dehydratase / trans-2-decenoyl-[acyl-carrier protein] isomerase: N646_0619; 3-hydroxyacyl-[acyl-carrier-protein] dehydratase: N646_1416.
16) trans-Dec-2-enoyl-[acp] => Decanoyl-[acp]. Decanoyl-[acp] + NAD+ <=> trans-Dec-2-enoyl-[acp] + NADH + H+ (R04961, EC 1.3.1.9). Catalysed by enoyl-[acyl-carrier protein] reductase / trans-2-enoyl-CoA reductase (NAD+): N646_0267, N646_4267.
17) Decanoyl-[acp] + Malonyl-[acyl-carrier protein] => 3-Oxododecanoyl-[acp]. Decanoyl-[acp] + Malonyl-[acyl-carrier protein] <=> 3-Oxododecanoyl-[acp] + CO2 + Acyl-carrier protein (R04963, EC 2.3.1.179, 2.3.1.41). Catalysed by 3-oxoacyl-[acyl-carrier-protein] synthase I: N646_1297, N646_3036; 3-oxoacyl-[acyl-carrier-protein] synthase II: N646_1128, N646_3033.
18) 3-Oxododecanoyl-[acp] => (3R)-3-Hydroxydodecanoyl-[acyl-carrier protein]. (3R)-3-Hydroxydodecanoyl-[acyl-carrier protein] + NADP+ <=> 3-Oxododecanoyl-[acp] + NADPH + H+ (R04964, EC 1.1.1.100). Catalysed by 3-oxoacyl-[acyl-carrier protein] reductase: N646_1130, N646_3034, N646_3826, N646_4058, N646_4505.
19) (3R)-3-Hydroxydodecanoyl-[acyl-carrier protein] => trans-Dodec-2-enoyl-[acp]. (3R)-3-Hydroxydodecanoyl-[acyl-carrier protein] <=> trans-Dodec-2-enoyl-[acp] + H2O (R04965, EC 4.2.1.59). Catalysed by 3-hydroxyacyl-[acyl-carrier protein] dehydratase / trans-2-decenoyl-[acyl-carrier protein] isomerase: N646_0619; 3-hydroxyacyl-[acyl-carrier-protein] dehydratase: N646_1416.
20) trans-Dodec-2-enoyl-[acp] => Dodecanoyl-[acyl-carrier protein]. Dodecanoyl-[acyl-carrier protein] + NAD+ <=> trans-Dodec-2-enoyl-[acp] + NADH + H+ (R04724, EC 1.3.1.9). Catalysed by enoyl-[acyl-carrier protein] reductase / trans-2-enoyl-CoA reductase (NAD+): N646_0267, N646_4267.
21) Dodecanoyl-[acyl-carrier protein] + Malonyl-[acyl-carrier protein] => 3-Oxotetradecanoyl-[acp]. Dodecanoyl-[acyl-carrier protein] + Malonyl-[acyl-carrier protein] <=> 3-Oxotetradecanoyl-[acp] + CO2 + Acyl-carrier protein (R04726, EC 2.3.1.179, 2.3.1.41). Catalysed by 3-oxoacyl-[acyl-carrier-protein] synthase I: N646_1297, N646_3036; 3-oxoacyl-[acyl-carrier-protein] synthase II: N646_1128, N646_3033.
22) 3-Oxotetradecanoyl-[acp] => (3R)-3-Hydroxytetradecanoyl-[acyl-carrier protein]. (3R)-3-Hydroxytetradecanoyl-[acyl-carrier protein] + NADP+ <=> 3-Oxotetradecanoyl-[acp] + NADPH + H+ (R04566, EC 1.1.1.100). Catalysed by 3-oxoacyl-[acyl-carrier protein] reductase: N646_1130, N646_3034, N646_3826, N646_4058, N646_4505.
23) (3R)-3-Hydroxytetradecanoyl-[acyl-carrier protein] => trans-Tetradec-2-enoyl-[acp]. (3R)-3-Hydroxytetradecanoyl-[acyl-carrier protein] <=> trans-Tetradec-2-enoyl-[acp] + H2O (R04568, EC 4.2.1.59). Catalysed by 3-hydroxyacyl-[acyl-carrier protein] dehydratase / trans-2-decenoyl-[acyl-carrier protein] isomerase: N646_0619; 3-hydroxyacyl-[acyl-carrier-protein] dehydratase: N646_1416.
24) trans-Tetradec-2-enoyl-[acp] => Tetradecanoyl-[acp]. Tetradecanoyl-[acp] + NAD+ <=> trans-Tetradec-2-enoyl-[acp] + NADH + H+ (R04966, EC 1.3.1.9). Catalysed by enoyl-[acyl-carrier protein] reductase / trans-2-enoyl-CoA reductase (NAD+): N646_0267, N646_4267.
25) Tetradecanoyl-[acp] + Malonyl-[acyl-carrier protein] => 3-Oxohexadecanoyl-[acp]. Tetradecanoyl-[acp] + Malonyl-[acyl-carrier protein] <=> 3-Oxohexadecanoyl-[acp] + CO2 + Acyl-carrier protein (R04968, EC 2.3.1.179, 2.3.1.41). Catalysed by 3-oxoacyl-[acyl-carrier-protein] synthase I: N646_1297, N646_3036; 3-oxoacyl-[acyl-carrier-protein] synthase II: N646_1128, N646_3033.
26) 3-Oxohexadecanoyl-[acp] => (3R)-3-Hydroxypalmitoyl-[acyl-carrier protein]. (3R)-3-Hydroxypalmitoyl-[acyl-carrier protein] + NADP+ <=> 3-Oxohexadecanoyl-[acp] + NADPH + H+ (R04543, EC 1.1.1.100). Catalysed by 3-oxoacyl-[acyl-carrier protein] reductase: N646_1130, N646_3034, N646_3826, N646_4058, N646_4505.
27) (3R)-3-Hydroxypalmitoyl-[acyl-carrier protein] => trans-Hexadec-2-enoyl-[acp]. (3R)-3-Hydroxypalmitoyl-[acyl-carrier protein] <=> trans-Hexadec-2-enoyl-[acp] + H2O (R04544, EC 4.2.1.59). Catalysed by 3-hydroxyacyl-[acyl-carrier protein] dehydratase / trans-2-decenoyl-[acyl-carrier protein] isomerase: N646_0619; 3-hydroxyacyl-[acyl-carrier-protein] dehydratase: N646_1416.
28) trans-Hexadec-2-enoyl-[acp] => Hexadecanoyl-[acp]. Hexadecanoyl-[acp] + NAD+ <=> trans-Hexadec-2-enoyl-[acp] + NADH + H+ (R04969, EC 1.3.1.9). Catalysed by enoyl-[acyl-carrier protein] reductase / trans-2-enoyl-CoA reductase (NAD+): N646_0267, N646_4267.

Reaction sequence 2 (genes listed for only part of it)
1) Palmitoyl-CoA => trans-Hexadec-2-enoyl-CoA. Palmitoyl-CoA + FAD <=> trans-Hexadec-2-enoyl-CoA + FADH2 (R01279, EC 1.3.99.-). Catalysed by acyl-CoA dehydrogenase: N646_0266.
2) trans-Hexadec-2-enoyl-CoA <=> (S)-3-Hydroxyhexadecanoyl-CoA. (S)-3-Hydroxyhexadecanoyl-CoA <=> trans-Hexadec-2-enoyl-CoA + H2O (R04738, EC 4.2.1.17). Catalysed by 3-hydroxyacyl-CoA dehydrogenase / enoyl-CoA hydratase / 3-hydroxybutyryl-CoA epimerase: N646_1310; 3-hydroxyacyl-CoA dehydrogenase / enoyl-CoA hydratase / 3-hydroxybutyryl-CoA epimerase / enoyl-CoA isomerase: N646_2210.
3) (S)-3-Hydroxyhexadecanoyl-CoA <=> 3-Oxopalmitoyl-CoA. (S)-3-Hydroxyhexadecanoyl-CoA + NAD+ <=> 3-Oxopalmitoyl-CoA + NADH + H+ (R04737, EC 1.1.1.35). Catalysed by 3-hydroxyacyl-CoA dehydrogenase / enoyl-CoA hydratase / 3-hydroxybutyryl-CoA epimerase: N646_1310; 3-hydroxyacyl-CoA dehydrogenase / enoyl-CoA hydratase / 3-hydroxybutyryl-CoA epimerase / enoyl-CoA isomerase: N646_2210.
4) 3-Oxopalmitoyl-CoA <=> Tetradecanoyl-CoA + Acetyl-CoA. Tetradecanoyl-CoA + Acetyl-CoA <=> CoA + 3-Oxopalmitoyl-CoA (R03991, EC 2.3.1.16). Catalysed by acetyl-CoA acyltransferase: N646_1311, N646_2209.
5) Tetradecanoyl-CoA => trans-Tetradec-2-enoyl-CoA. Tetradecanoyl-CoA + FAD <=> trans-Tetradec-2-enoyl-CoA + FADH2 (R03990, EC 1.3.99.-). Catalysed by acyl-CoA dehydrogenase: N646_0266.
6) trans-Tetradec-2-enoyl-CoA <=> (S)-3-Hydroxytetradecanoyl-CoA. (S)-3-Hydroxytetradecanoyl-CoA <=> trans-Tetradec-2-enoyl-CoA + H2O (R04740, EC 4.2.1.17). Catalysed by 3-hydroxyacyl-CoA dehydrogenase / enoyl-CoA hydratase / 3-hydroxybutyryl-CoA epimerase: N646_1310; 3-hydroxyacyl-CoA dehydrogenase / enoyl-CoA hydratase / 3-hydroxybutyryl-CoA epimerase / enoyl-CoA isomerase: N646_2210.
7) (S)-3-Hydroxytetradecanoyl-CoA <=> 3-Oxotetradecanoyl-CoA. (S)-3-Hydroxytetradecanoyl-CoA + NAD+ <=> 3-Oxotetradecanoyl-CoA + NADH (R04739, EC 1.1.1.35). Catalysed by 3-hydroxyacyl-CoA dehydrogenase / enoyl-CoA hydratase / 3-hydroxybutyryl-CoA epimerase: N646_1310; 3-hydroxyacyl-CoA dehydrogenase / enoyl-CoA hydratase / 3-hydroxybutyryl-CoA epimerase / enoyl-CoA isomerase: N646_2210.
8) 3-Oxotetradecanoyl-CoA <=> Lauroyl-CoA + Acetyl-CoA. Lauroyl-CoA + Acetyl-CoA <=> CoA + 3-Oxotetradecanoyl-CoA (R03858, EC 2.3.1.16). Catalysed by acetyl-CoA acyltransferase: N646_1311, N646_2209.
9) Lauroyl-CoA => 2-trans-Dodecenoyl-CoA. Lauroyl-CoA + FAD <=> 2-trans-Dodecenoyl-CoA + FADH2 (R03857, EC 1.3.99.-). Catalysed by acyl-CoA dehydrogenase: N646_0266.
10) 2-trans-Dodecenoyl-CoA <=> (S)-3-Hydroxydodecanoyl-CoA. (S)-3-Hydroxydodecanoyl-CoA <=> 2-trans-Dodecenoyl-CoA + H2O (R04170, EC 4.2.1.17). Catalysed by 3-hydroxyacyl-CoA dehydrogenase / enoyl-CoA hydratase / 3-hydroxybutyryl-CoA epimerase: N646_1310; 3-hydroxyacyl-CoA dehydrogenase / enoyl-CoA hydratase / 3-hydroxybutyryl-CoA epimerase / enoyl-CoA isomerase: N646_2210.
11) (S)-3-Hydroxydodecanoyl-CoA <=> 3-Oxododecanoyl-CoA. (S)-3-Hydroxydodecanoyl-CoA + NAD+ <=> 3-Oxododecanoyl-CoA + NADH + H+ (R04741, EC 1.1.1.35). Catalysed by 3-hydroxyacyl-CoA dehydrogenase / enoyl-CoA hydratase / 3-hydroxybutyryl-CoA epimerase: N646_1310; 3-hydroxyacyl-CoA dehydrogenase / enoyl-CoA hydratase / 3-hydroxybutyryl-CoA epimerase / enoyl-CoA isomerase: N646_2210.
12) 3-Oxododecanoyl-CoA <=> Decanoyl-CoA + Acetyl-CoA. Decanoyl-CoA + Acetyl-CoA <=> CoA + 3-Oxododecanoyl-CoA (R04742, EC 2.3.1.16). Catalysed by acetyl-CoA acyltransferase: N646_1311, N646_2209.
13) Decanoyl-CoA => trans-Dec-2-enoyl-CoA. Decanoyl-CoA + FAD <=> trans-Dec-2-enoyl-CoA + FADH2 (R04754, EC 1.3.99.-). Catalysed by acyl-CoA dehydrogenase: N646_0266.
14) trans-Dec-2-enoyl-CoA <=> (S)-Hydroxydecanoyl-CoA. (S)-Hydroxydecanoyl-CoA <=> trans-Dec-2-enoyl-CoA + H2O (R04744, EC 4.2.1.17). Catalysed by 3-hydroxyacyl-CoA dehydrogenase / enoyl-CoA hydratase / 3-hydroxybutyryl-CoA epimerase: N646_1310; 3-hydroxyacyl-CoA dehydrogenase / enoyl-CoA hydratase / 3-hydroxybutyryl-CoA epimerase / enoyl-CoA isomerase: N646_2210.
15) (S)-Hydroxydecanoyl-CoA <=> 3-Oxodecanoyl-CoA. Reaction R04743. No gene is listed for this step.
16) 3-Oxodecanoyl-CoA <=> Octanoyl-CoA + Acetyl-CoA. Octanoyl-CoA + Acetyl-CoA <=> CoA + 3-Oxodecanoyl-CoA (R03778, EC 2.3.1.16). Catalysed by acetyl-CoA acyltransferase: N646_1311, N646_2209.
17) Octanoyl-CoA => trans-Oct-2-enoyl-CoA. Octanoyl-CoA + FAD <=> trans-Oct-2-enoyl-CoA + FADH2 (R03777, EC 1.3.99.-). Catalysed by acyl-CoA dehydrogenase: N646_0266.
18) trans-Oct-2-enoyl-CoA <=> (S)-3-Hydroxyoctanoyl-CoA. (S)-3-Hydroxyoctanoyl-CoA <=> trans-Oct-2-enoyl-CoA + H2O (R04746, EC 4.2.1.17). Catalysed by 3-hydroxyacyl-CoA dehydrogenase / enoyl-CoA hydratase / 3-hydroxybutyryl-CoA epimerase: N646_1310; 3-hydroxyacyl-CoA dehydrogenase / enoyl-CoA hydratase / 3-hydroxybutyryl-CoA epimerase / enoyl-CoA isomerase: N646_2210.
19) (S)-3-Hydroxyoctanoyl-CoA <=> 3-Oxooctanoyl-CoA. (S)-3-Hydroxyoctanoyl-CoA + NAD+ <=> 3-Oxooctanoyl-CoA + NADH + H+ (R04745, EC 1.1.1.35). Catalysed by 3-hydroxyacyl-CoA dehydrogenase / enoyl-CoA hydratase / 3-hydroxybutyryl-CoA epimerase: N646_1310; 3-hydroxyacyl-CoA dehydrogenase / enoyl-CoA hydratase / 3-hydroxybutyryl-CoA epimerase / enoyl-CoA isomerase: N646_2210.
20) 3-Oxooctanoyl-CoA <=> Hexanoyl-CoA + Acetyl-CoA. Hexanoyl-CoA + Acetyl-CoA <=> CoA + 3-Oxooctanoyl-CoA (R04747, EC 2.3.1.16). Catalysed by acetyl-CoA acyltransferase: N646_1311, N646_2209.
21) Hexanoyl-CoA => trans-Hex-2-enoyl-CoA. Hexanoyl-CoA + FAD <=> trans-Hex-2-enoyl-CoA + FADH2 (R04751, EC 1.3.99.-). Catalysed by acyl-CoA dehydrogenase: N646_0266.
22) trans-Hex-2-enoyl-CoA <=> (S)-Hydroxyhexanoyl-CoA. (S)-Hydroxyhexanoyl-CoA <=> trans-Hex-2-enoyl-CoA + H2O (R04749, EC 4.2.1.17). Catalysed by 3-hydroxyacyl-CoA dehydrogenase / enoyl-CoA hydratase / 3-hydroxybutyryl-CoA epimerase: N646_1310; 3-hydroxyacyl-CoA dehydrogenase / enoyl-CoA hydratase / 3-hydroxybutyryl-CoA epimerase / enoyl-CoA isomerase: N646_2210.
23) (S)-Hydroxyhexanoyl-CoA <=> 3-Oxohexanoyl-CoA. (S)-Hydroxyhexanoyl-CoA + NAD+ <=> 3-Oxohexanoyl-CoA + NADH + H+ (R04748, EC 1.1.1.35). Catalysed by 3-hydroxyacyl-CoA dehydrogenase / enoyl-CoA hydratase / 3-hydroxybutyryl-CoA epimerase: N646_1310; 3-hydroxyacyl-CoA dehydrogenase / enoyl-CoA hydratase / 3-hydroxybutyryl-CoA epimerase / enoyl-CoA isomerase: N646_2210.
24) 3-Oxohexanoyl-CoA <=> Butanoyl-CoA + Acetyl-CoA. Acetyl-CoA + Butanoyl-CoA <=> CoA + 3-Oxohexanoyl-CoA (R01177, EC 2.3.1.16, 2.3.1.9). Catalysed by acetyl-CoA C-acetyltransferase: N646_3909, N646_4052, N646_4511; acetyl-CoA acyltransferase: N646_1311, N646_2209.
25) Butanoyl-CoA <=> Crotonoyl-CoA. Butanoyl-CoA + FAD <=> FADH2 + Crotonoyl-CoA (R01175, EC 1.3.99.-). Catalysed by acyl-CoA dehydrogenase: N646_0266.
26) Crotonoyl-CoA <=> (S)-3-Hydroxybutanoyl-CoA. (S)-3-Hydroxybutanoyl-CoA <=> Crotonoyl-CoA + H2O (R03026, EC 4.2.1.17). Catalysed by 3-hydroxyacyl-CoA dehydrogenase / enoyl-CoA hydratase / 3-hydroxybutyryl-CoA epimerase: N646_1310; 3-hydroxyacyl-CoA dehydrogenase / enoyl-CoA hydratase / 3-hydroxybutyryl-CoA epimerase / enoyl-CoA isomerase: N646_2210.
27) (S)-3-Hydroxybutanoyl-CoA <=> Acetoacetyl-CoA. (S)-3-Hydroxybutanoyl-CoA + NAD+ <=> Acetoacetyl-CoA + NADH + H+ (R01975, EC 1.1.1.35). Catalysed by 3-hydroxyacyl-CoA dehydrogenase / enoyl-CoA hydratase / 3-hydroxybutyryl-CoA epimerase: N646_1310; 3-hydroxyacyl-CoA dehydrogenase / enoyl-CoA hydratase / 3-hydroxybutyryl-CoA epimerase / enoyl-CoA isomerase: N646_2210.
28) Acetoacetyl-CoA <=> Acetyl-CoA. 2 Acetyl-CoA <=> CoA + Acetoacetyl-CoA (R00238, EC 2.3.1.16, 2.3.1.9). Catalysed by acetyl-CoA C-acetyltransferase: N646_3909, N646_4052, N646_4511; acetyl-CoA acyltransferase: N646_1311, N646_2209.

Reaction sequence 3 (genes listed for only part of it)
1) Acetyl-CoA => Malonyl-CoA. ATP + Acetyl-CoA + HCO3- <=> ADP + Orthophosphate + Malonyl-CoA (R00742, EC 6.4.1.2). Catalysed by acetyl-CoA carboxylase, biotin carboxylase subunit: N646_1968; acetyl-CoA carboxylase carboxyl transferase subunit alpha: N646_1411; acetyl-CoA carboxylase carboxyl transferase subunit beta: N646_1292, N646_4704; acetyl-CoA carboxylase biotin carboxyl carrier protein: N646_1967.
2) Malonyl-CoA => Malonyl-[acyl-carrier protein]. Malonyl-CoA + Acyl-carrier protein <=> CoA + Malonyl-[acyl-carrier protein] (R01626, EC 2.3.1.39). Catalysed by [acyl-carrier-protein] S-malonyltransferase: N646_1131.
3) From the substrate of step 1: Acetyl-CoA => Acetyl-[acyl-carrier protein]. Reaction R01624. No gene is listed for this step.
4) Acetyl-[acyl-carrier protein] + Malonyl-[acyl-carrier protein] => Acetoacetyl-[acp]. Reaction R04355 (N646_1297, N646_3036, N646_1128, N646_3033), as in step 1 of reaction sequence 1.
Alternative to steps 3-4: Acetyl-CoA + Malonyl-[acyl-carrier protein] => Acetoacetyl-[acp]. Acetyl-CoA + Malonyl-[acyl-carrier protein] <=> Acetoacetyl-[acp] + CoA + CO2 (R10707, EC 2.3.1.180). Catalysed by 3-oxoacyl-[acyl-carrier-protein] synthase III: N646_1132, N646_1439, N646_4350.

Further reactions
Hexadecanoic acid => Palmitoyl-CoA. ATP + Hexadecanoic acid + CoA <=> AMP + Palmitoyl-CoA + Diphosphate (R01280, EC 6.2.1.3). Catalysed by long-chain-fatty-acid---CoA ligase: N646_1045, N646_2540, N646_3023, N646_4025.
Hexadecanoyl-[acp] => 3-Oxostearoyl-[acp]. Hexadecanoyl-[acp] + Malonyl-[acyl-carrier protein] <=> 3-Oxostearoyl-[acp] + Acyl-carrier protein + CO2 (R07762, EC 2.3.1.179, 2.3.1.41). Catalysed by 3-oxoacyl-[acyl-carrier-protein] synthase I: N646_1297, N646_3036; 3-oxoacyl-[acyl-carrier-protein] synthase II: N646_1128, N646_3033.
3-Oxostearoyl-[acp] => (3R)-3-Hydroxyoctadecanoyl-[acyl-carrier protein]. 3-Oxostearoyl-[acp] + NADPH + H+ <=> (3R)-3-Hydroxyoctadecanoyl-[acyl-carrier protein] + NADP+ (R07763, EC 1.1.1.100). Catalysed by 3-oxoacyl-[acyl-carrier protein] reductase: N646_1130, N646_3034, N646_3826, N646_4058, N646_4505.
(3R)-3-Hydroxyoctadecanoyl-[acyl-carrier protein] => (2E)-Octadecenoyl-[acp]. (3R)-3-Hydroxyoctadecanoyl-[acyl-carrier protein] <=> (2E)-Octadecenoyl-[acp] + H2O (R07764, EC 2.3.1.-, 4.2.1.-). Catalysed by 3-hydroxyacyl-[acyl-carrier-protein] dehydratase: N646_1416.
Links Stearoyl-CoA and Oleoyl-CoA. Stearoyl-CoA + 2 Ferrocytochrome b5 + Oxygen + 2 H+ <=> Oleoyl-CoA + 2 Ferricytochrome b5 + 2 H2O (R02222, EC 1.14.19.1). Catalysed by stearoyl-CoA desaturase (Delta-9 desaturase): N646_4138.

The pathway described above: Fatty acid metabolism - Vibrio alginolyticus
KEGG pathway vag01212
Class: Pathway map

Modules complete in this genome
beta-Oxidation, acyl-CoA synthesis (M00086)
Fatty acid biosynthesis, initiation (M00082)
Fatty acid biosynthesis, elongation (M00083)
beta-Oxidation (M00087)
